AGORA 1.03 Brevibacterium massiliense 5401308: Purine synthesis
Organism: Brevibacterium massiliense 5401308
11 reactions and 12 genes.

- N6-(1,2-Dicarboxyethyl)-AMP <=> AMP + Fumarate in the cytosol. adenylsuccinate lyase (EC 4.3.2.2), encoded by 1176165.3.peg.281.
- (S)-2-[5-Amino-1-(5-phospho-D-ribosyl)imidazole-4-carboxamido]succinate <=> 5-Amino-1-(5-Phospho-D-ribosyl)imidazole-4-carboxamide + Fumarate in the cytosol. adenylosuccinate lyase (EC 4.3.2.2), encoded by 1176165.3.peg.281.
- 10-Formyltetrahydrofolate + 5-Amino-1-(5-Phospho-D-ribosyl)imidazole-4-carboxamide <=> 5-Formamido-1-(5-phospho-D-ribosyl)imidazole-4-carboxamide + 5,6,7,8-Tetrahydrofolate in the cytosol. Phosphoribosylaminoimidazolecarboxamide Formyltransferase (EC 2.1.2.3), encoded by 1176165.3.peg.1679.
- H2O + IMP <=> 5-Formamido-1-(5-phospho-D-ribosyl)imidazole-4-carboxamide in the cytosol. IMP Cyclohydrolase (EC 2.1.2.3, 3.5.4.10), encoded by 1176165.3.peg.1679.
- L-glutamine + H2O + 5-Phospho-alpha-D-ribose 1-diphosphate => L-glutamate(1-) + Diphosphate + 5-Phospho-beta-D-ribosylamine in the cytosol. Glutamine Phosphoribosyldiphosphate Amidotransferase (EC 2.4.2.14), encoded by 1176165.3.peg.1871.
- ATP + Glycine + 5-Phospho-beta-D-ribosylamine => ADP + N1-(5-Phospho-D-ribosyl)glycinamide + H+ + phosphate in the cytosol. phosphoribosylglycinamide synthetase, encoded by 1176165.3.peg.1875.
- 10-Formyltetrahydrofolate + N1-(5-Phospho-D-ribosyl)glycinamide => N2-Formyl-N1-(5-phospho-D-ribosyl)glycinamide + H+ + 5,6,7,8-Tetrahydrofolate in the cytosol. phosphoribosylglycinamide formyltransferase, irreversible, encoded by 1176165.3.peg.1680.
- ATP + N2-Formyl-N1-(5-phospho-D-ribosyl)glycinamide + L-glutamine + H2O => ADP + 2-(Formamido)-N1-(5-phospho-D-ribosyl)acetamidine + L-glutamate(1-) + H+ + phosphate in the cytosol. Phosphoribosylformylglycinamidine Synthase (EC 6.3.5.3), encoded by 1176165.3.peg.1877 or 1176165.3.peg.1878 or 1176165.3.peg.1883.
- ATP + 2-(Formamido)-N1-(5-phospho-D-ribosyl)acetamidine => ADP + 5-amino-1-(5-phospho-D-ribosyl)imidazole + 2 H+ + phosphate in the cytosol. phosphoribosylaminoimidazole synthase (EC 6.3.3.1), encoded by 1176165.3.peg.1870.
- 5-amino-1-(5-phospho-D-ribosyl)imidazole + ATP + Bicarbonate => 5-amino-1-(5-phospho-D-ribosyl)imidazole-4-carboxylate + ADP + H+ + phosphate in the cytosol. Phosphoribosylaminoimidazole carboxylase, encoded by 1176165.3.peg.1639 or 1176165.3.peg.1640.
- 5-amino-1-(5-phospho-D-ribosyl)imidazole-4-carboxylate + L-aspartate(1-) + ATP => (S)-2-[5-Amino-1-(5-phospho-D-ribosyl)imidazole-4-carboxamido]succinate + ADP + H+ + phosphate in the cytosol. phosphoribosylaminoimidazolesuccinocarboxamide synthase (EC 6.3.2.6), encoded by 1176165.3.peg.1876.